Xenobiotics metabolism in Salmonella enterica subsp enterica serovar Agona str 35 H 08
Subsystem of AGORA2 Salmonella enterica subsp enterica serovar Agona str 35 H 08, a genome-scale metabolic model of Salmonella enterica subsp enterica serovar Agona str 35 H 08, version 2.01. It holds 45 reactions and 41 genes.

1. alcophosphamide:NAD+ oxidoreductase
   Aldophosphamide + H+ + NADH ⇌ Alcophosphamide + NAD+  (cytosol)
   Genes: SA35_RS23390 or SA35_RS13345 or WP_000864936.1 or WP_000152567.1 or SA35_RS24300

2. 2-carboxybenzaldehyde dehydrogenase
   H2O + NAD+ + o-Formylbenzoic acid ⇌ 2 H+ + NADH + Phthalate  (cytosol)
   Genes: SA35_RS14950 or WP_001289141.1 or WP_000799940.1

3. 2-Hydroxy-6-oxo-6-(2-carboxyphenyl)-hexa-2,4-dienoate hydrolase
   2-Hydroxy-6-oxo-6-(2-carboxyphenyl)-hexa-2,4-dienoate + H2O ⇌ H+ + 2-Oxopent-4-enoate + Phthalate  (cytosol)
   Genes: SA35_RS18060 or WP_001098923.1

4. 2-Hydroxy-6-oxo-(2-aminophenyl)-hexa-2,4-dienoate benzoylhydrolase
   2-Hydroxy-6-oxo-(2-aminophenyl)-hexa-2,4-dienoate + H2O ⇌ anthranilate + H+ + 2-Oxopent-4-enoate  (cytosol)
   Genes: SA35_RS18060 or WP_001098923.1

5. 2-Hydroxy-6-oxo-octa-2,4-dienoate acylhydrolase
   2-Hydroxy-6-oxo-octa-2,4-dienoate + H2O ⇌ H+ + 2-Oxopent-4-enoate + Propionate  (cytosol)
   Genes: WP_001098923.1 or SA35_RS18060

6. Cyclohexylamine:oxygen oxidoreductase (deaminating)
   Cyclohexylamine + H2O + O2 → Cyclohexanone + Hydrogen peroxide + Ammonium  (cytosol)
   Genes: SA35_RS16255 or WP_000989185.1

7. cyclohexane-1,2-dione acylhydrolase (decyclizing)
   6-Oxohexanoate + H+ ⇌ Cyclohexan-1,2-dione + H2O  (cytosol)
   Genes: SA35_RS18835

8. Cyanohydrin benzaldehyde-lyase
   Cyanohydrin ⇌ hydrogen cyanide + Ketone  (cytosol)
   Genes: WP_001186148.1

9. cis-2-Chloro-4-carboxymethylenebut-2-en-1,4-olide cis-trans-isomerase
   cis-2-Chlorodienelactone ⇌ trans-2-Chlorodienelactone  (cytosol)
   Genes: SA35_RS18830

10. cis-3-Chloro-2-propene-1-ol:NAD+ oxidoreductase
   cis-3-Chloro-2-propene-1-ol + NAD+ ⇌ cis-3-Chloroallyl aldehyde + H+ + NADH  (cytosol)
   Genes: SA35_RS24300 or WP_000864936.1 or WP_000152567.1 or SA35_RS13345 or SA35_RS23390

11. Cephalosporin-C acetylhdrolase
   Cephalosporin C + H2O ⇌ Acetate + Deacetylcephalosporin C + H+  (cytosol)
   Genes: WP_000213959.1

12. 2,2-Dialkylglycine carboxylyase(amino-transferring)
   2,2-Dialkylglycine + 2 H+ + Pyruvate ⇌ L-alanine + CO2 + Dialkyl ketone  (cytosol)
   Genes: WP_000780210.1

13. Malonyl-CoA:3,4-dichloroaniline N-malonyltransferase
   3,4-Dichloroaniline + Malonyl-CoA ⇌ N-(3,4-Dichlorophenyl)-malonamate + CoA  (cytosol)
   Genes: WP_000200329.1 or SA35_RS23460

14. Dichloromethane chloride-lyase (chloride-hydrolysing)
   Dichloromethane + H2O ⇌ 2 Hydrochloric Acid + formaldehyde  (cytosol)
   Genes: WP_000281716.1 or SA35_RS26055 or SA35_RS27165

15. formaldehyde:NAD+ oxidoreductase (mycothiol-formylating)
   formaldehyde + Mycothiol + NAD+ ⇌ H+ + NADH + S-Formylmycothiol  (cytosol)
   Genes: WP_000799940.1 or WP_001289141.1 or SA35_RS14950

16. 5,6-dihydro-5-fluorouracil amidohydrolase
   5,6-Dihydro-5-fluorouracil + H2O ⇌ alpha-Fluoro-beta-ureidopropionic acid + H+  (cytosol)
   Genes: SA35_RS20370

17. 5-deoxy-5-fluorocytidine aminohydrolase
   5-Deoxy-5-fluorocytidine + H2O + H+ ⇌ 5-Deoxy-5-fluorouridine + Ammonium  (cytosol)
   Genes: SA35_RS12665

18. N-Formimino-L-aspartate iminohydrolase
   H2O + N-Formimino-L-aspartate ⇌ N-Formyl-L-aspartate + Ammonium  (cytosol)
   Genes: SA35_RS12590

19. ATP:5-fluorodeoxyuridine 5-phosphotransferase
   5-Fluorodeoxyuridine + ATP ⇌ 5-Fluorodeoxyuridine monophosphate + ADP  (cytosol)
   Genes: WP_001173663.1

20. fluoroacetaldehyde:L-threonine aldehydetransferase
   Fluoroacetaldehyde + L-threonine ⇌ 4-Fluoro-L-threonine + Acetaldehyde  (cytosol)
   Genes: WP_000588965.1

21. ATP:5-fluorouridine 5-phosphotransferase
   5-Fluorouridine + ATP ⇌ 5-Fluorouridine monophosphate + ADP  (cytosol)
   Genes: SA35_RS08285 or WP_000806795.1

22. 5-fluorouridine monophosphate:diphosphate phospho-alpha-D-ribosyl-transferase
   5-Fluorouracil + H+ + 5-Phospho-alpha-D-ribose 1-diphosphate ⇌ 5-Fluorouridine monophosphate + Diphosphate  (cytosol)
   Genes: SA35_RS21475 or WP_000334205.1

23. ATP:guanidinoethyyl-methyl-phosphate phosphotransferase
   ATP + Guanidinoethyl methyl phosphate ⇌ ADP + H+ + N-Phosphoguanidinoethyl methyl phosphate  (cytosol)
   Genes: WP_000529555.1 or SA35_RS20495

24. Trichloroethanol:NAD+ Oxidoreductase, EC 1.1.1.1
   Chloral Hydrate + H+ + NADH → Trichloroethanol + H2O + NAD+  (cytosol)
   Genes: SA35_RS13345 or SA35_RS23390 or SA35_RS24300 or WP_000152567.1 or WP_000864936.1
   KEGG R07105

25. 4-Hydroxymethylsalicylaldehyde: NAD+ Oxidoreductase
   2-Hydroxy-4-hydroxymethyl-benzaldehyde + H2O + NAD+ ⇌ 4-Hydroxymethylsalicylate + 2 H+ + NADH  (cytosol)
   Genes: SA35_RS14950 or WP_001289141.1 or WP_000799940.1

26. 1-Hydroxy-2-naphthaldehyde: NAD+ Oxidoreductase
   1-Hydroxy-2-naphthaldehyde + H2O + NAD+ ⇌ 1-Hydroxy-2-naphthoate + 2 H+ + NADH  (cytosol)
   Genes: SA35_RS14950 or WP_001289141.1 or WP_000799940.1

27. 2-hydroxy-6-oxocyclohexane-1-carbonyl-CoA hydrolase (decyclizing)
   6-Oxo-2-hydroxycyclohexane-1-carboxyl-CoA + H2O ⇌ 3-Hydroxypimelyl-CoA + H+  (cytosol)
   Genes: WP_000425488.1 or SA35_RS18920

28. 6-oxocyclohex-1-ene-1-carbonyl-CoA hydrolase (decyclizing)
   6-Ketoxycyclohex-1-ene-1-carboxyl-CoA + 2 H2O ⇌ 3-Hydroxypimelyl-CoA + H+  (cytosol)
   Genes: SA35_RS18060 or WP_001098923.1

29. 4-hydroxy-5-phenyltetrahydro-1,3-oxazin-2-one:NAD+ oxidoreductase
   4-Hydroxy-5-phenyltetrahydro-1,3-oxazin-2-one + NAD+ ⇌ 5-Phenyl-1,3-oxazinane-2,4-dione + H+ + NADH  (cytosol)
   Genes: SA35_RS13345 or SA35_RS23390 or WP_000152567.1 or WP_000864936.1 or SA35_RS24300

30. 3-Isopropylbut-3-enoyl-CoA thioesterase
   3-Isopropylbut-3-enoyl-CoA + H2O ⇌ 3-Isopropylbut-3-enoic acid + CoA + 2 H+  (cytosol)
   Genes: SA35_RS18920 or WP_000425488.1

31. 4-Isopropenyl-2-oxy-cyclohexanecarboxyl-CoA Hydrolase
   4-Isopropenyl-2-ketocyclohexane-1-carboxyl-CoA + H2O ⇌ 3-Isopropenylpimelyl-CoA + H+  (cytosol)
   Genes: WP_001098923.1 or SA35_RS18060

32. 2-Ketocyclohexane-1-carboxyl-CoA Hydrolase
   2-Oxocyclohexane-1-carbonyl-CoA + H2O ⇌ 2 H+ + Pimeloyl-CoA  (cytosol)
   Genes: WP_000425488.1 or SA35_RS18920

33. ATP:5-methyldeoxycytidine-5-phosphate phosphotransferase
   ATP + Deoxy-5-methylcytidylate ⇌ 5-Methyldeoxycytidine diphosphate + ADP  (cytosol)
   Genes: WP_000224567.1

34. 3-Methylsalicylaldehyde: NAD+ Oxidoreductase
   H2O + 2-Hydroxy-3-methylbenzaldehyde + NAD+ ⇌ 3-Methylsalicylate + 2 H+ + NADH  (cytosol)
   Genes: SA35_RS14950 or WP_000799940.1 or WP_001289141.1

35. 1-Naphthaldehyde: NAD+ Oxidoreductase
   1-Naphthaldehyde + H2O + NAD+ ⇌ alpha-Naphthoic acid + 2 H+ + NADH  (cytosol)
   Genes: WP_001289141.1 or WP_000799940.1 or SA35_RS14950

36. 2-Naphthaldehyde: NAD+ Oxidoreductase
   2-Naphthaldehyde + H2O + NAD+ ⇌ beta-Naphthoic acid + 2 H+ + NADH  (cytosol)
   Genes: SA35_RS14950 or WP_001289141.1 or WP_000799940.1

37. 6-Oxo-2-hydroxy-7-(4-chlorophenyl)-3,8,8-trichloroocta-2E,4E,7E-trienoate hydrolase
   6-Oxo-2-hydroxy-7-(4-chlorophenyl)-3,8,8-trichloroocta-2E,4E,7E- trienoate + H2O ⇌ 2-(4-Chlorophenyl)-3,3-dichloropropenoate + H+ + 2-Hydroxy-3-chloropenta-2,4-dienoate  (cytosol)
   Genes: SA35_RS18060 or WP_001098923.1

38. Penicillin hydrolase
   H2O + Penicillin ⇌ H+ + Penicilloic acid  (cytosol)
   Genes: SA35_RS20370

39. Penicillin G Hydrolase
   H2O + Penicillin G → Benzylpenicilloic acid + H+  (cytosol)
   Genes: SA35_RS20370

40. Paraoxon Hydrolase
   H2O + Paraoxon ⇌ 4-nitrophenolate + Diethylphosphoric acid + H+  (cytosol)
   Genes: WP_001079739.1 or SA35_RS12130

41. Parathion Hydrolase
   H2O + Parathion ⇌ 4-nitrophenolate + Diethylthiophosphoric acid + H+  (cytosol)
   Genes: SA35_RS12130 or WP_001079739.1

42. 2-phenyl-1,3-propanediol monocarbamate:NAD+ oxidoreductase
   2-Phenyl-1,3-propanediol monocarbamate + NAD+ ⇌ 3-Carbamoyl-2-phenylpropionaldehyde + H+ + NADH  (cytosol)
   Genes: WP_000864936.1 or WP_000152567.1 or SA35_RS24300 or SA35_RS13345 or SA35_RS23390

43. trans-3-Chloro-2-propene-1-ol:NAD+ oxidoreductase
   NAD+ + trans-3-Chloro-2-propene-1-ol ⇌ H+ + NADH + trans-3-Chloroallyl aldehyde  (cytosol)
   Genes: SA35_RS23390 or SA35_RS13345 or WP_000864936.1 or WP_000152567.1 or SA35_RS24300

44. 6-thioinosine 5-monophosphate:NAD+ oxidoreductase
   6-Thioinosine 5-monophosphate + H2O + NAD+ ⇌ 6-Thioxanthine 5-monophosphate + H+ + NADH  (cytosol)
   Genes: WP_000944174.1

45. ATP:viomycin O-phosphotransferase
   ATP + Viomycin ⇌ ADP + H+ + O-Phosphoviomycin  (cytosol)
   Genes: WP_000002900.1 or SA35_RS19230